KBase model GCF_000023105.1: Nicotinate and nicotinamide metabolism
Organism: Beutenbergia cavernae DSM 12333
14 reactions and 13 genes.
The model file names no subsystems; reactions are grouped by the subsystem or pathway that their identifiers have in BiGG, VMH, KEGG or MetaCyc, so a group may be only a fragment of its pathway.

1. Nicotinamide ribonucleotide phosphohydrolase, EC 3.1.3.5
   H2O + Nicotinamide ribonucleotide -> Phosphate + N-Ribosylnicotinamide  (cytosol)
   Genes: BCAV_RS01820 and BCAV_RS07355

2. N-Ribosylnicotinamide:orthophosphate ribosyltransferase, EC 2.4.2.1
   Phosphate + N-Ribosylnicotinamide <-> H+ + Nicotinamide + Ribose 1-phosphate  (cytosol)
   Genes: BCAV_RS14780

3. Nicotinamide amidohydrolase, EC 3.5.1.19, 3.5.1.4
   H2O + Nicotinamide -> NH3 + Niacin  (cytosol)
   Genes: BCAV_RS04820

4. Nicotinate D-ribonucleoside:orthophosphate ribosyltransferase, EC 2.4.2.1
   Phosphate + Nicotinate D-ribonucleoside <-> H+ + Niacin + Ribose 1-phosphate  (cytosol)
   Genes: BCAV_RS14780

5. Nicotinate D-ribonucleotide:diphosphate phosphoribosyltransferase, EC 2.4.2.11
   PPi + Nicotinate ribonucleotide <-> PRPP + Niacin  (cytosol)
   Genes: BCAV_RS13825

6. Nicotinate-nucleotide:pyrophosphate phosphoribosyltransferase (carboxylating), EC 2.4.2.19
   H+ + PRPP + Quinolinate -> CO2 + PPi + Nicotinate ribonucleotide  (cytosol)
   Genes: BCAV_RS13985

7. Nicotinate D-ribonucleotide phosphohydrolase, EC 3.1.3.5
   H2O + Nicotinate ribonucleotide -> Phosphate + Nicotinate D-ribonucleoside  (cytosol)
   Genes: BCAV_RS07355 and BCAV_RS01820

8. ATP:nicotinamide-nucleotide adenylyltransferase, EC 2.7.7.1, 2.7.7.18
   ATP + Nicotinate ribonucleotide <-> PPi + Deamido-NAD  (cytosol)
   Genes: BCAV_RS08220

9. Deamido-NAD+:L-glutamine amido-ligase (AMP-forming), EC 6.3.5.1
   H2O + ATP + L-Glutamine + Deamido-NAD -> NAD + PPi + AMP + L-Glutamate + 2 H+  (cytosol)
   Genes: BCAV_RS09320

10. deamido-NAD+:ammonia ligase (AMP-forming), EC 6.3.1.5, 6.3.5.1
   ATP + NH3 + Deamido-NAD -> NAD + PPi + AMP + 2 H+  (cytosol)
   Genes: BCAV_RS09320

11. NADPH:NAD+ oxidoreductase (B-specific), EC 1.6.1.1, 1.6.1.2, 1.6.1.3
   NAD + NADPH <-> NADH + NADP  (cytosol)
   Genes: BCAV_RS14030 or BCAV_RS14035

12. ATP:NAD+ 2'-phosphotransferase, EC 2.7.1.23
   ATP + NAD <-> NADP + ADP + H+  (cytosol)
   Genes: BCAV_RS11855

13. L-aspartate:oxygen oxidoreductase, EC 1.4.3.16
   O2 + L-Aspartate -> H2O2 + H+ + Iminoaspartate  (cytosol)
   Genes: BCAV_RS13990

14. glycerone phosphate:iminosuccinate alkyltransferase (cyclizing), EC 2.5.1.72
   Glycerone-phosphate + Iminoaspartate -> 2 H2O + Phosphate + Quinolinate  (cytosol)
   Genes: BCAV_RS13995

Genes: BCAV_RS13995, BCAV_RS07355, BCAV_RS01820, BCAV_RS09320, BCAV_RS13985, BCAV_RS04820, BCAV_RS08220, BCAV_RS14780, BCAV_RS14030, BCAV_RS14035, BCAV_RS13825, BCAV_RS11855, BCAV_RS13990